Cardiolipin Biosynthesis CL(i-14:0/20:0/21:0/i-24:0) (PW334887)

Organism: Mus musculus
Category: Metabolic
Propagated by homology from PW248036

Summary:
Cardiolipin (CL) is an important component of the inner mitochondrial membrane where it constitutes about 20% of the total lipid composition. It is essential for the optimal function of numerous enzymes that are involved in mitochondrial energy metabolism (Wikipedia). Cardiolipin biosynthesis occurs mainly in the mitochondria, but there also exists an alternative synthesis route for CDP-diacylglycerol that takes place in the endoplasmic reticulum. This second route may supplement this pathway. All membrane-localized enzymes are coloured dark green in the image. First, dihydroxyacetone phosphate (or glycerone phosphate) from glycolysis is used by the cytosolic enzyme glycerol-3-phosphate dehydrogenase [NAD(+)] to synthesize sn-glycerol 3-phosphate. Second, the mitochondrial outer membrane enzyme glycerol-3-phosphate acyltransferase esterifies an acyl-group to the sn-1 position of sn-glycerol 3-phosphate to form 1-acyl-sn-glycerol 3-phosphate (lysophosphatidic acid or LPA). Third, the enzyme 1-acyl-sn-glycerol-3-phosphate acyltransferase converts LPA into phosphatidic acid (PA or 1,2-diacyl-sn-glycerol 3-phosphate) by esterifying an acyl-group to the sn-2 position of the glycerol backbone. PA is then transferred to the inner mitochondrial membrane to continue cardiolipin synthesis. Fourth, magnesium-dependent phosphatidate cytidylyltransferase catalyzes the conversion of PA into CDP-diacylglycerol. Fifth, CDP-diacylglycerol--glycerol-3-phosphate 3-phosphatidyltransferase synthesizes phosphatidylglycerophosphate (PGP). Sixth, phosphatidylglycerophosphatase and protein-tyrosine phosphatase dephosphorylates PGP to form phosphatidylglycerol (PG). Last, cardiolipin synthase catalyzes the synthesis of cardiolipin by transferring a phosphatidyl group from a second CDP-diacylglycerol to PG. It requires a divalent metal cation cofactor.

Reactions among these elements:
1. Dihydroxyacetone phosphate + NADH => Glycerol 3-phosphate + NAD; catalysed by Glycerol-3-phosphate dehydrogenase [NAD(+)], cytoplasmic (Gpd1)
2. Isotetradecanoyl-CoA + Glycerol 3-phosphate => Coenzyme A + LysoPA(i-14:0/0:0); catalysed by Glycerol-3-phosphate acyltransferase

Proteins:
Glycerol-3-phosphate dehydrogenase [NAD(+)], cytoplasmic (Gpd1, P13707); Glycerol-3-phosphate dehydrogenase [NAD(+)], cytoplasmic (Gpd1, Q5DTS5); 1-Acyl-sn-glycerol-3-phosphate acyltransferase epsilon (Agpat5, Q9D1E8); 1-acyl-sn-glycerol-3-phosphate acyltransferase epsilon (Agpat5, Q8CGN6); Phosphatidate cytidylyltransferase 2 (Cds2, Q99L43); Phosphatidate cytidylyltransferase 2 (Cds2, Q6NSU1); CDP-diacylglycerol--glycerol-3-phosphate 3-phosphatidyltransferase, mitochondrial (Pgs1, Q8BHF7); CDP-diacylglycerol--glycerol-3-phosphate 3-phosphatidyltransferase, mitochondrial (Pgs1, Q8R4R7); Phosphatidylglycerophosphatase and protein-tyrosine phosphatase 1 (Ptpmt1, Q66GT5); Phosphatidylglycerophosphatase and protein-tyrosine phosphatase 1 (Ptpmt1, Q9D622); Glycerol-3-phosphate acyltransferase; Cardiolipin synthase

Genes in the diagram:
Gpam, Crls1

Metabolites:
Coenzyme A; Cytidine monophosphate; Cytidine triphosphate; Dihydroxyacetone phosphate; Eicosanoyl-CoA; Glycerol 3-phosphate; Hydrogen Ion; Isotetradecanoyl-CoA; LysoPA(i-14:0/0:0); NAD; NADH; PG(16:0/16:0); Phosphate; Pyrophosphate; Water